Starch and sucrose metabolism in Gottschalkia acidurici 9a
Subsystem of KBase model GCF_000299355.1, a genome-scale metabolic model of Gottschalkia acidurici 9a. It holds 5 reactions and 3 genes.
The model file names no subsystems; reactions are grouped by the subsystem or pathway that their identifiers have in BiGG, VMH, KEGG or MetaCyc, so a group may be only a fragment of its pathway.

- ATP + Glucose-1-phosphate <=> PPi + ADPglucose in the cytosol. ATP:alpha-D-glucose-1-phosphate adenylyltransferase (EC 2.7.7.27), encoded by CURI_RS03010 and CURI_RS03015.
- Maltose + Amylotriose <=> D-Glucose + Maltotetraose in the cytosol. Amylomaltase (maltotriose) (EC 2.4.1.25, 2.4.1.8, 3.2.1.20), encoded by CURI_RS05175.
- Maltose + Maltotetraose <=> D-Glucose + Maltopentaose in the cytosol. Amylomaltase (maltotetraose) (EC 2.4.1.25, 2.4.1.8, 3.2.1.20), encoded by CURI_RS05175.
- Maltose + Maltopentaose <=> D-Glucose + Maltohexaose in the cytosol. Amylomaltase (maltopentaose) (EC 2.4.1.25, 2.4.1.8, 3.2.1.20), encoded by CURI_RS05175.
- D-Glucose + D-glucose-6-phosphate => H2O + Trehalose 6-phosphate in the cytosol. alpha,alpha-Trehalose-6-phosphate phosphoglucohydrolase (EC 3.2.1.122, 3.2.1.93), no gene assigned.